PR_BR_Cellulose (itsamit/BovineGut): Tryptophan metabolism
Organism: an organism or community that the file does not name
7 reactions and 3 genes.
The model file names no subsystems; reactions are grouped by the subsystem or pathway that their identifiers have in BiGG, VMH, KEGG or MetaCyc, so a group may be only a fragment of its pathway.

1. 5-Hydroxykynurenamine decarboxy-lyase, EC 4.1.1.28
   5-Hydroxykynurenamine + CO2 ⇌ 5-Hydroxykynurenine + H+  (c0br)
   Genes: fig|6666666.1104739.peg.1152

2. L-Tryptophan decarboxy-lyase, EC 4.1.1.105, 4.1.1.28
   L-Tryptophan + H+ → Tryptamine + CO2  (c0br)
   Genes: fig|6666666.1104739.peg.1152

3. rxn03366, EC 1.2.1.-
   5-(2'-Formylethyl)-4,6-dihydroxypicolinate + H2O + NADP ⇌ 5-(2'-Carboxyethyl)-4,6-dihydroxypicolinate + NADPH + 2 H+  (c0br)
   Genes: fig|6666666.1104739.peg.1038

4. rxn03365, EC 1.2.1.-
   H2O + NAD + 5-(2'-Formylethyl)-4,6-dihydroxypicolinate ⇌ NADH + 2 H+ + 5-(2'-Carboxyethyl)-4,6-dihydroxypicolinate  (c0br)
   Genes: fig|6666666.1104739.peg.1038

5. 5-Hydroxy-L-tryptophan decarboxy-lyase, EC 4.1.1.28
   5-Hydroxy-L-tryptophan + H+ ⇌ Serotonin + CO2  (c0br)
   Genes: fig|6666666.1104739.peg.1152

6. rxn03366, EC 1.2.1.-
   5-(2'-Formylethyl)-4,6-dihydroxypicolinate + H2O + NADP ⇌ 5-(2'-Carboxyethyl)-4,6-dihydroxypicolinate + NADPH + 2 H+  (c0pr)
   Genes: fig|6666666.670881.peg.47

7. rxn03365, EC 1.2.1.-
   H2O + NAD + 5-(2'-Formylethyl)-4,6-dihydroxypicolinate ⇌ NADH + 2 H+ + 5-(2'-Carboxyethyl)-4,6-dihydroxypicolinate  (c0pr)
   Genes: fig|6666666.670881.peg.47